One subsystem of AGORA 1.03 Anaerostipes sp. 3_2_56FAA, a genome-scale metabolic model of Anaerostipes sp. 3_2_56FAA: 3 reactions and 2 genes.

1. Dimethylallyltranstransferase, EC 2.5.1.1
   Dimethylallyl diphosphate + Isopentenyl diphosphate → Geranyl diphosphate + Diphosphate  (cytosol)
   Genes: 665937.3.peg.1512

2. Geranyltranstransferase, EC 2.5.1.10
   Geranyl diphosphate + Isopentenyl diphosphate → Farnesyl diphosphate + Diphosphate  (cytosol)
   Genes: 665937.3.peg.1512

3. Farnesyltranstransferase, EC 2.5.1.29
   Farnesyl diphosphate + Isopentenyl diphosphate → 2-trans,6-trans,10-trans-geranylgeranyl diphosphate(3-) + Diphosphate  (cytosol)
   Genes: 665937.3.peg.134

Subsystem: Cholesterol metabolism